Naphthalene degradation - Psychrobacter sp. YP14
KEGG pathway psyy00626
Organism: Psychrobacter sp. YP14 (Prokaryotes > Bacteria > other Gammaproteobacteria > Psychrobacter)
Projected from a reference pathway through KEGG orthologs, so not all of it need apply to this organism.
Class: Metabolism > Xenobiotics biodegradation and metabolism

[Reactions]
* 1-Hydroxymethylnaphthalene => 1-Naphthaldehyde. 1-Hydroxymethylnaphthalene + NAD+ <=> 1-Naphthaldehyde + NADH + H+ (R06917, EC 1.1.1.1). Catalysed by S-(hydroxymethyl)glutathione dehydrogenase / alcohol dehydrogenase: DLE54_05215; alcohol dehydrogenase: DLE54_05375.
* (2-Naphthyl)methanol => 2-Naphthaldehyde. (2-Naphthyl)methanol + NAD+ <=> 2-Naphthaldehyde + NADH + H+ (R06927, EC 1.1.1.1). Catalysed by S-(hydroxymethyl)glutathione dehydrogenase / alcohol dehydrogenase: DLE54_05215; alcohol dehydrogenase: DLE54_05375.
